# NAD Phosphorylation and Dephosphorylation (SMP0357123)

Organism: Bacteroides sp. 3_1_23
Category: Metabolite Pathway / Metabolic
Propagated by homology from SMP0002093

## Description
NAD kinase is required for converting NAD to NADP in various organisms such as groups of archaea, eubacteria and eukaryotes. For example, NAD kinase has shown its important role for the growth in Salmonella enterica and the importance in E.coli. NADP can be converted back to NAD via facilitation of alkaline phosphatase with water (hydroxylation).